One subsystem of Path2Models BMID000000140503, a genome-scale metabolic model of Novosphingobium aromaticivorans (strain DSM 12444): 1 reaction and 2 genes.
The model assigns no subsystems; reactions are grouped by the KEGG pathway of their KEGG reaction, so a group may be only a fragment of its pathway. Arrows are two-way because the pipeline did not curate directions.

1. dTDPglucose 4,6-hydro-lyase, EC 4.2.1.46
   H2O + dTDP-4-dehydro-6-deoxy-alpha-D-glucose ⇌ dTDP-alpha-D-glucose  (intracellular)
   Genes: Saro_3235 or MetaCyc_GHBU_3307_MONOMER

Genes: Saro_3235, MetaCyc_GHBU_3307_MONOMER

Subsystem: Biosynthesis of vancomycin group antibiotics